Vitamin B12 metabolism in Enterobacter aerogenes FGI35
Subsystem of AGORA2 Enterobacter aerogenes FGI35, a genome-scale metabolic model of Enterobacter aerogenes FGI35, version 2.01. It holds 16 reactions and 18 genes.

1. adenosylcobinamide amidohydrolase (ADCOBASr), EC 3.5.1.90
   adenosyl-cobyric acid + 1-Aminopropan-2-ol <=> Adenosyl cobinamide + H2O  (cytosol)
   Genes: WP_020079176.1

2. Adenosyl cobinamide kinase (ADOCBIK), EC 2.7.1.156
   Adenosyl cobinamide + ATP => Adenosyl cobinamide phosphate + ADP + H+  (cytosol)
   Genes: ENTAE_RS0109245 or (ENTAE_RS0121485 or WP_020079621.1 or WP_020078318.1)

3. Adenosyl cobinamide phosphate guanyltransferase (ACBIPGT), EC 2.7.1.156
   Adenosyl cobinamide phosphate + GTP + H+ => Adenosine-GDP-cobinamide + Diphosphate  (cytosol)
   Genes: 685445.4.1820_35.peg

4. Adenosylcobalamin 5-phosphate synthase (ADOCBLS), EC 3.1.3.73
   Adenosine-GDP-cobinamide + N1-(alpha-D-ribosyl)-5,6-dimethylbenzimidazole => Adenosylcobalamin + GMP + H+  (cytosol)
   Genes: 685445.4.1821_37.peg

5. Adenosyl cobinamide kinase (GTP) (ADOCBIK2), EC 2.7.1.156
   Adenosyl cobinamide + GTP => Adenosyl cobinamide phosphate + GDP + H+  (cytosol)
   Genes: ENTAE_RS0109245 or (ENTAE_RS0121485 or WP_020078318.1 or WP_020079621.1)

6. Cobinamide adenyltransferase (CBIAT), EC 2.5.1.17
   ATP + Cobinamide + H+ <=> Adenosyl cobinamide + triphosphate(5-)  (cytosol)
   Genes: ENTAE_RS0111035

7. adenosylcobinamide-phosphate synthase (ADCPS1), EC 6.3.1.10
   adenosyl-cobyric acid + 1-Aminopropan-2-ol + ATP => Adenosyl cobinamide + ADP + H+ + phosphate  (cytosol)
   Genes: 685445.4.3165.peg

8. adenosylcobinamide-phosphate synthase (ADCPS2), EC 6.3.1.10
   adenosyl-cobyric acid + D-1-Aminopropan-2-ol O-phosphate + ATP => Adenosyl cobinamide phosphate + ADP + H+ + phosphate  (cytosol)
   Genes: 685445.4.3165.peg

9. Oxygen Independent coproporphyrinogen-III oxidase (CPPPGO2), EC 1.3.99.22
   2 S-Adenosyl-L-methionine + Coproporphyrinogen III => 2 CO2 + 2 5-Deoxyadenosine + 2 L-methionine + Protoporphyrinogen IX  (cytosol)
   Genes: ENTAE_RS0100055

10. protoporphyrinogen oxidase (anaerobic) (PPPGO3), EC 1.3.3.4
   3 Fumarate + Protoporphyrinogen IX => Protoporphyrin + 3 Succinate  (cytosol)
   Genes: ENTAE_RS0100425

11. cob(I)yrinic acid a,c-diamide adenosyltransferase (CYRDAAT), EC 2.5.1.17
   ATP + Cob(I)yrinate a,c diamide + H+ => Adenosyl cobyrinate diamide + triphosphate(5-)  (cytosol)
   Genes: 685445.4.2162_31.peg

12. alpha-ribazole 5-phosphate phosphatase (RZ5PP), EC 3.1.3.-
   N1-(5-Phospho-alpha-D-ribosyl)-5,6-dimethylbenzimidazole + H2O => phosphate + N1-(alpha-D-ribosyl)-5,6-dimethylbenzimidazole  (cytosol)
   Genes: ENTAE_RS0118695 or WP_015367754.1

13. S adenosyl L methionine uroporphyrinogen III C methyltransferase (UPP3MT3)
   S-Adenosyl-L-methionine + Uroporphyrinogen III <=> S-Adenosyl-L-homocysteine + H+ + Precorrin 1  (cytosol)
   Genes: ENTAE_RS0102920 or ENTAE_RS0106105

14. S adenosyl L methionine precorrin 1 C methyltransferase (P1CM)
   S-Adenosyl-L-methionine + Precorrin 1 <=> S-Adenosyl-L-homocysteine + dihydrosirohydrochlorin  (cytosol)
   Genes: ENTAE_RS0102920 or ENTAE_RS0106105

15. sirohydrochlorin dehydrogenase (NAD) (SHCHD2), EC 1.3.1.76, 2.1.1.107
   dihydrosirohydrochlorin + NAD+ => H+ + NADH + sirohydrochlorin  (cytosol)
   Genes: 685445.4.1209_1_2.peg or 685445.4.1209_1_2.peg or 685445.4.572_1.peg or 685445.4.572_1.peg

16. sirohydrochlorin ferrochelatase (SHCHF), EC 2.1.1.107, 1.3.1.76, 4.99.1.4
   Fe2+ + sirohydrochlorin => 3 H+ + Siroheme  (cytosol)
   Genes: ENTAE_RS0106105 or ENTAE_RS0102920

Genes: 685445.4.1820_35.peg, WP_020079176.1, 685445.4.3165.peg, ENTAE_RS0109245, ENTAE_RS0121485, WP_020079621.1, WP_020078318.1, 685445.4.1821_37.peg, ENTAE_RS0111035, ENTAE_RS0100055, 685445.4.2162_31.peg, ENTAE_RS0102920, ENTAE_RS0106105, ENTAE_RS0100425, ENTAE_RS0118695, WP_015367754.1, 685445.4.1209_1_2.peg, 685445.4.572_1.peg